Cardiolipin Biosynthesis CL(14:1(9Z)/16:0/20:1(11Z)/20:4(5Z,8Z,11Z,14Z)) (SMP0097286, PW098309)

Organism: Drosophila melanogaster
Category: Metabolic

Reactions and transport:
1. NADH + Dihydroxyacetone phosphate + Hydrogen Ion => NAD + Glycerol 3-phosphate; catalysed by Glycerol-3-phosphate dehydrogenase [NAD(+)], cytoplasmic (Gpdh)
2. Myristoleoyl-CoA + Glycerol 3-phosphate => Coenzyme A + LPA(14:1(9Z)/0:0); catalysed by BcDNA.GH07066 (mino)
3. Palmityl-CoA + LPA(14:1(9Z)/0:0) => Coenzyme A + PA(14:1(9Z)/16:0); catalysed by 1-acyl-sn-glycerol-3-phosphate acyltransferase (Agpat1)
4. Transport: PA(14:1(9Z)/16:0) [Mitochondrial Outer Membrane] => PA(14:1(9Z)/16:0) [Mitochondrial Inner Membrane]
5. Cytidine triphosphate + PA(14:1(9Z)/16:0) => Pyrophosphate + CDP-DG(14:1(9Z)/16:0); catalysed by Phosphatidate cytidylyltransferase (CdsA-RA); EC 2.7.7.41
6. CDP-DG(14:1(9Z)/16:0) + Glycerol 3-phosphate => Cytidine monophosphate + PGP(14:1(9Z)/16:0); catalysed by CDP-diacylglycerol--glycerol-3-phosphate 3-phosphatidyltransferase (PL D); EC 2.7.8.5
7. Water + PGP(14:1(9Z)/16:0) => PG(14:1(9Z)/16:0) + Phosphate; catalysed by Phosphatidylglycerophosphatase and protein-tyrosine phosphatase 1 (PTPMT1)
8. PG(14:1(9Z)/16:0) + CDP-DG(20:1(11Z)/20:4(5Z,8Z,11Z,14Z)) => Cytidine monophosphate + CL(14:1(9Z)/16:0/20:1(11Z)/20:4(5Z,8Z,11Z,14Z)); catalysed by Probable cardiolipin synthase (CMP-forming) (CLS)

Linked pathways:
Glycolysis via Dihydroxyacetone phosphate

Proteins:
Phosphatidate cytidylyltransferase (CdsA-RA, B6IDT4); BcDNA.GH07066 (mino, Q9Y137); 1-acyl-sn-glycerol-3-phosphate acyltransferase (Agpat1, Q9VYJ4); Glycerol-3-phosphate dehydrogenase [NAD(+)], cytoplasmic (Gpdh, Q9VML0); CDP-diacylglycerol--glycerol-3-phosphate 3-phosphatidyltransferase (PL D, Q9VE36); Phosphatidylglycerophosphatase and protein-tyrosine phosphatase 1 (PTPMT1, Q9VCI6); Probable cardiolipin synthase (CMP-forming) (CLS, Q9VBN4)

Metabolites:
CDP-DG(14:1(9Z)/16:0); CDP-DG(20:1(11Z)/20:4(5Z,8Z,11Z,14Z)); CL(14:1(9Z)/16:0/20:1(11Z)/20:4(5Z,8Z,11Z,14Z)); Coenzyme A; Cytidine monophosphate; Cytidine triphosphate; Dihydroxyacetone phosphate; Glycerol 3-phosphate; Hydrogen Ion; LPA(14:1(9Z)/0:0); Myristoleoyl-CoA; NAD; NADH; PA(14:1(9Z)/16:0); PG(14:1(9Z)/16:0); PGP(14:1(9Z)/16:0); Palmityl-CoA; Phosphate; Pyrophosphate; Water

Summary:
Cardiolipin (CL) is an important component of the inner mitochondrial membrane where it constitutes about 20% of the total lipid composition. It is essential for the optimal function of numerous enzymes that are involved in mitochondrial energy metabolism (Wikipedia). Cardiolipin biosynthesis occurs mainly in the mitochondria, but there also exists an alternative synthesis route for CDP-diacylglycerol that takes place in the endoplasmic reticulum. This second route may supplement this pathway. All membrane-localized enzymes are coloured dark green in the image. First, dihydroxyacetone phosphate (or glycerone phosphate) from glycolysis is used by the cytosolic enzyme glycerol-3-phosphate dehydrogenase [NAD(+)] to synthesize sn-glycerol 3-phosphate. Second, the mitochondrial outer membrane enzyme glycerol-3-phosphate acyltransferase esterifies an acyl-group to the sn-1 position of sn-glycerol 3-phosphate to form 1-acyl-sn-glycerol 3-phosphate (lysophosphatidic acid or LPA). Third, the enzyme 1-acyl-sn-glycerol-3-phosphate acyltransferase converts LPA into phosphatidic acid (PA or 1,2-diacyl-sn-glycerol 3-phosphate) by esterifying an acyl-group to the sn-2 position of the glycerol backbone. PA is then transferred to the inner mitochondrial membrane to continue cardiolipin synthesis. Fourth, magnesium-dependent phosphatidate cytidylyltransferase catalyzes the conversion of PA into CDP-diacylglycerol. Fifth, CDP-diacylglycerol--glycerol-3-phosphate 3-phosphatidyltransferase synthesizes phosphatidylglycerophosphate (PGP). Sixth, phosphatidylglycerophosphatase and protein-tyrosine phosphatase dephosphorylates PGP to form phosphatidylglycerol (PG). Last, cardiolipin synthase catalyzes the synthesis of cardiolipin by transferring a phosphatidyl group from a second CDP-diacylglycerol to PG. It requires a divalent metal cation cofactor.